One subsystem of combined_model (LewisLabUCSD/celegans_reconciliation), a genome-scale metabolic model of an organism or community that the file does not name: 11 reactions and 13 genes.

- NAD+ + 2-Hydroxybutyrate <-> H+ + NADH + 2-Oxobutanoate in the cytosol. 2-Hydroxybutyrate:NAD+ oxidoreductase, encoded by ldh-1.
- CoA + NAD+ + 2-Methyl-3-oxopropanoate <-> NADH + H+ + (R)-methylmalonyl-CoA in the mitochondrion. Methylmalonate semialdehyde dehydrogenase (CoA-acylating), encoded by alh-8.
- H+ + Malonyl-CoA -> CO2 + Acetyl-CoA in the cytosol. malonyl-CoA carboxy-lyase (acetyl-CoA-forming), encoded by mlcd-1.
- CoA + NAD+ + 2-Oxobutanoate -> CO2 + NADH + Propanoyl-CoA in the mitochondrion. branched-chain 2-oxo acid dehydrogenase, encoded by ((Y39E4A.3 or Y43F4A.4) and tag-173) and dld-1 and ZK669.4.
- Electron transfer flavoprotein oxidized + Propanoyl-CoA <-> Electron transfer flavoprotein reduced + Propenoyl-CoA in the mitochondrion. Propanoyl-CoA:(acceptor) 2,3-oxidoreductase, encoded by acdh-1 or acdh-2.
- H2O + Propanoyl-CoA -> CoA + H+ + Propionate (n-C3:0) in the mitochondrion. Acyl-CoA hydrolase, encoded by unknown gene.
- CoA + Propionyl-carnitine -> Propanoyl-CoA + L-Carnitine in the mitochondrion. Propionyl-CoA:carnitine O-propionyltransferase II, encoded by cpt-2.
- H+ + (S)-methylmalonyl-CoA -> CO2 + Propanoyl-CoA in the mitochondrion. methylmalonyl-CoA carboxy-lyase, encoded by mlcd-1.
- ATP + CoA + Propionate (n-C3:0) -> AMP + Diphosphate + Propanoyl-CoA in the cytosol. Propionyladenylate:CoA propionyltransferase; ATP:propanoate adenylyltransferase, encoded by acs-19.
- L-Carnitine + Propanoyl-CoA -> CoA + Propionyl-carnitine in the cytosol. Propionyl-CoA:carnitine O-propionyltransferase II, encoded by B0395.3.
- H2O + Propanoyl-CoA -> H+ + CoA + Propionate (n-C3:0) in the cytosol. Acyl-CoA hydrolase, encoded by unknown gene.

Genes: ldh-1, alh-8, mlcd-1, acdh-1, acdh-2, acs-19, Y39E4A.3, Y43F4A.4, tag-173, dld-1, ZK669.4, B0395.3, cpt-2

Subsystem: Propanoate metabolism